Pentose phosphate pathway in Synechococcus sp. (strain CC9605)
Subsystem of Path2Models BMID000000140569, a genome-scale metabolic model of Synechococcus sp. (strain CC9605). It holds 24 reactions and 29 genes.
The model assigns no subsystems; reactions are grouped by the KEGG pathway of their KEGG reaction, so a group may be only a fragment of its pathway. Arrows are two-way because the pipeline did not curate directions.

- D-fructofuranose 1,6-bisphosphate(4-) <-> D-glyceraldehyde 3-phosphate + glycerone phosphate in the intracellular. D-fructose-1,6-bisphosphate D-glyceraldehyde-3-phosphate-lyase (glycerone-phosphate-forming) (EC 4.1.2.13), encoded by Syncc9605_1857 or MetaCyc_GJ7R_1900_MONOMER.
- pyruvate + D-glyceraldehyde 3-phosphate <-> 2-dehydro-3-deoxy-6-phosphonato-D-gluconate(3-) in the intracellular. 2-dehydro-3-deoxy-D-gluconate-6-phosphate D-glyceraldehyde-3-phosphate-lyase (EC 4.1.2.-, 4.1.2.14), encoded by Syncc9605_0302 or MetaCyc_GJ7R_310_MONOMER.
- H2O + 2-dehydro-3-deoxy-6-phosphonato-D-gluconate(3-) <-> 6-phosphonatooxy-D-gluconate in the intracellular. 6-Phospho-D-gluconate hydro-lyase(2-dehydro-3-deoxy-6-phospho-D-gluconate-forming) (EC 4.2.1.12), encoded by MetaCyc_GJ7R_1296_MONOMER.
- CO(2) + D-ribulose 5-phosphate(2-) + NADPH <-> 6-phosphonatooxy-D-gluconate + NADP(+) in the intracellular. 6-phospho-D-gluconate:NADP+ 2-oxidoreductase (decarboxylating) (EC 1.1.1.-, 1.1.1.44), encoded by Syncc9605_1256 or MetaCyc_GJ7R_1292_MONOMER.
- H2O + 6-O-phosphono-D-glucono-1,5-lactone <-> H(+) + 6-phosphonatooxy-D-gluconate in the intracellular. 6-Phospho-D-glucono-1,5-lactone lactonohydrolase (EC 3.1.1.31), encoded by Syncc9605_1257 or MetaCyc_GJ7R_1293_MONOMER.
- H(+) + 6-O-phosphono-D-glucono-1,5-lactone + NADPH <-> NADP(+) + beta-D-glucose 6-phosphate(2-) in the intracellular. D-glucose-6-phosphate:NADP+ 1-oxidoreductase (EC 1.1.1.49), encoded by Syncc9605_1918 or MetaCyc_GJ7R_1962_MONOMER.
- alpha-D-glucose 6-phosphate(2-) <-> beta-D-glucose 6-phosphate(2-) in the intracellular. alpha-D-Glucose 6-phosphate ketol-isomerase (EC 5.1.3.15, 5.3.1.9), encoded by Syncc9605_1381.
- D-glyceraldehyde 3-phosphate + acetaldehyde <-> 2-deoxy-D-ribofuranose 5-phosphate(2-) in the intracellular. 2-deoxy-D-ribose-5-phosphate acetaldehyde-lyase (D-glyceraldehyde-3-phosphate-forming) (EC 4.1.2.4), encoded by Syncc9605_2014 or MetaCyc_GJ7R_2060_MONOMER.
- H(+) + 2-deoxy-D-ribofuranose 5-phosphate(2-) + ADP <-> ATP + Deoxyribose in the intracellular. R02750 (EC 2.7.1.15), encoded by Syncc9605_1746.
- 2-deoxy-alpha-D-ribose 1-phosphate(2-) <-> 2-deoxy-D-ribofuranose 5-phosphate(2-) in the intracellular. 2-deoxy-D-ribose 1-phosphate 1,5-phosphomutase (EC 5.4.2.7), no gene assigned.
- sedoheptulose 7-phosphate(2-) + D-glyceraldehyde 3-phosphate <-> D-xylulose 5-phosphate(2-) + D-ribose 5-phosphate in the intracellular. Sedoheptulose-7-phosphate:D-glyceraldehyde-3-phosphate glycolaldehyde transferase (EC 2.2.1.1), encoded by Syncc9605_0124 or MetaCyc_GJ7R_126_MONOMER.
- H(+) + AMP + 5-phosphoribosyl diphosphate <-> ATP + D-ribose 5-phosphate in the intracellular. ATP:D-ribose-5-phosphate diphosphotransferase (EC 2.7.6.1), encoded by Syncc9605_1610 or MetaCyc_GJ7R_1650_MONOMER.
- H(+) + ADP + D-ribose 5-phosphate <-> ATP + beta-D-ribose in the intracellular. ATP:D-ribose 5-phosphotransferase (EC 2.7.1.15), encoded by Syncc9605_1746.
- D-ribulose 5-phosphate(2-) <-> D-ribose 5-phosphate in the intracellular. D-ribose-5-phosphate aldose-ketose-isomerase (EC 5.3.1.20, 5.3.1.6), encoded by Syncc9605_2071 or MetaCyc_GJ7R_2118_MONOMER.
- alpha-D-ribose 1-phosphate(2-) <-> D-ribose 5-phosphate in the intracellular. D-Ribose 1,5-phosphomutase (EC 5.4.2.2, 5.4.2.7), encoded by Syncc9605_2297.
- D-xylulose 5-phosphate(2-) <-> D-ribulose 5-phosphate(2-) in the intracellular. D-Ribulose-5-phosphate 3-epimerase (EC 5.1.3.1), encoded by Syncc9605_1252 or MetaCyc_GJ7R_1288_MONOMER.
- D-xylulose 5-phosphate(2-) + D-erythrose 4-phosphate(2-) <-> D-glyceraldehyde 3-phosphate + beta-D-fructofuranose 6-phosphate(2-) in the intracellular. D-Fructose 6-phosphate:D-glyceraldehyde-3-phosphate glycolaldehyde transferase (EC 2.2.1.1), encoded by Syncc9605_0124 or MetaCyc_GJ7R_126_MONOMER.
- D-erythrose 4-phosphate(2-) + beta-D-fructofuranose 6-phosphate(2-) <-> sedoheptulose 7-phosphate(2-) + D-glyceraldehyde 3-phosphate in the intracellular. sedoheptulose-7-phosphate:D-glyceraldehyde-3-phosphate glyceronetransferase (EC 2.2.1.2), encoded by Syncc9605_0705 or MetaCyc_GJ7R_733_MONOMER.
- H2O + D-fructofuranose 1,6-bisphosphate(4-) <-> beta-D-fructofuranose 6-phosphate(2-) + phosphate in the intracellular. D-Fructose-1,6-bisphosphate 1-phosphohydrolase (EC 3.1.3.11), encoded by Syncc9605_1253 or MetaCyc_GJ7R_1289_MONOMER.
- beta-D-fructofuranose 6-phosphate(2-) <-> alpha-D-glucose 6-phosphate(2-) in the intracellular. alpha-D-Glucose 6-phosphate ketol-isomerase (EC 5.3.1.9), encoded by Syncc9605_1381 or MetaCyc_GJ7R_1420_MONOMER.
- H(+) + D-fructofuranose 1,6-bisphosphate(4-) + ADP <-> ATP + beta-D-fructofuranose 6-phosphate(2-) in the intracellular. ATP:D-fructose-6-phosphate 1-phosphotransferase (EC 2.7.1.11), encoded by Syncc9605_1253.
- H(+) + AMP + D-fructofuranose 1,6-bisphosphate(4-) <-> ADP + beta-D-fructofuranose 6-phosphate(2-) in the intracellular. ADP:D-fructose-6-phosphate 1-phosphotransferase (EC 2.7.1.146), encoded by Syncc9605_1253.
- H2O + D-glucono-1,5-lactone <-> H(+) + D-gluconate in the intracellular. D-Glucono-1,5-lactone lactonohydrolase (EC 3.1.1.17), no gene assigned.
- H(+) + 2-phospho-D-glycerate + ADP <-> D-glycerate + ATP in the intracellular. ATP:(R)-glycerate 2-phosphotransferase (EC 2.7.1.165, 2.7.1.31), no gene assigned.